AGORA2 Staphylococcus aureus subsp aureus CIG1750, a genome-scale metabolic model of Staphylococcus aureus subsp aureus CIG1750: subsystems with one or two reactions

Polycyclic aromatic hydrocarbon degradation
- 1-Hydroxy-2-naphthoate + 2 H+ + NADH + O2 → 1,2-Naphthalenediol + CO2 + H2O + NAD+ in the cytosol. Salicylate hydroxylase (EC 1.14.13.1), encoded by DH54_RS05780.
- H+ + NADH + O2 + Salicylic acid, o-Hydroxybenzoic acid → Catechol + CO2 + H2O + NAD+ in the cytosol. salicylate,NADH:oxygen oxidoreductase (1-hydroxylating, decarboxylating) (EC 1.14.13.1), encoded by DH54_RS05780.

Benzoate degradation
- 2-Hydroxymuconate ⇌ 4-Oxalocrotonate in the cytosol. 4-oxalocrotonate tautomerase (EC 5.3.2.6), encoded by DH54_RS13780.

Vitamin B6 metabolism
- H2O + O-Phospho-4-hydroxy-L-threonine → 4-Hydroxy-L-threonine + phosphate in the cytosol. 4-Hydroxy-L-threonine synthase (EC 4.2.3.1), encoded by DH54_RS13625.
- Glyceraldehyde 3-phosphate + L-glutamine + D-ribulose 5-phosphate(2-) → L-glutamate + 3 H2O + H+ + phosphate + Pyridoxal 5-phosphate in the cytosol. Pyridoxine biosynthesis glutamine amidotransferase (EC 2.4.2.-), encoded by DH54_RS09635 or DH54_RS09630.

Aminobenzoate degradation
- 4-nitrophenyl phosphate(2-) + H2O → H+ + phosphate + 4-Hydroxynitrobenzene, p-Nitrophenol in the cytosol. 4-Nitrophenyl phosphate phosphohydrolase (EC 3.1.3.1, 3.1.3.2, 3.1.3.41), encoded by DH54_RS07300.
- Benzamide + H2O → benzoate + Ammonium in the cytosol. Acylamide aminohydrolase (EC 3.5.1.4), encoded by DH54_RS18070.

Methane metabolism
- formaldehyde + D-ribulose 5-phosphate(2-) ⇌ D-arabino-6-Phospho-hex-3-ulose in the cytosol. D-arabino-3-Hexulose 6-phosphate formaldehyde-lyase (EC 4.1.2.43), encoded by DH54_RS09915.
- D-arabino-6-Phospho-hex-3-ulose ⇌ D-Fructose 6-phosphate in the cytosol. 6-phospho-3-hexuloisomerase (EC 5.3.1.27), encoded by DH54_RS09920.

Oxidative phosphorylation
- 4 H+ [cytosol] + 0.5 O2 [cytosol] + Ubiquinol-8 [cytosol] → H2O [cytosol] + 4 H+ [extracellular space] + Ubiquinone-8 [cytosol]. Cytochrome Cbb3 oxidase (Ubiquinol) (EC 1.10.3.10), encoded by 931439.3.1438_10.peg or 931439.3.1439_9.peg or 931439.3.1440_11.peg or 931439.3.1441_12.peg.
- H2O + Diphosphate → H+ + 2 phosphate in the cytosol. Inorganic Diphosphatase (EC 3.6.1.1), encoded by DH54_RS17585.

tRNA Charging
- L-Glutamyl-tRNA(Glu) + H+ + NADPH → L-Glutamate 1-semialdehyde + NADP+ + tRNA (Glu) in the cytosol. glutamyl-tRNA reductase (EC 1.2.1.70), encoded by DH54_RS16225.
- ATP + L-glutamate + tRNA (Glu) → AMP + L-Glutamyl-tRNA(Glu) + Diphosphate in the cytosol. Glutamyl-tRNA synthetase (EC 6.1.1.17), encoded by DH54_RS09675.

Miscellaneous
- CO2 + H2O ⇌ H+ + Bicarbonate in the cytosol. Carboxylic Acid Dissociation (EC 4.2.1.1), no gene assigned.

Selenoamino acid metabolism
- H2O + selenomethionine ⇌ 2-Oxobutanoate + Methaneselenol + Ammonium in the cytosol. Cystathionine Gamma-Lyase (EC 4.4.1.1), encoded by 931439.3.1973.peg.

Biosynthesis of siderophore group nonribosomal peptides
- H2O + Isochorismate → 2,3-Dihydro-2,3-dihydroxybenzoate + Pyruvate in the cytosol. isochorismatase (EC 3.3.2.1), encoded by DH54_RS07390.

Nitrogen metabolism
- NADH + 2 Nitric oxide + 2 O2 → H+ + NAD+ + 2 Nitrate in the cytosol. nitric oxide dioxygenase (EC 1.14.12.17), encoded by 931439.3.822_88.peg.
- NADPH + 2 Nitric oxide + 2 O2 → H+ + NADP+ + 2 Nitrate in the cytosol. nitric oxide dioxygenase (EC 1.14.12.17), encoded by 931439.3.822_88.peg.

Lipoate metabolism
- ATP + Lipoate ⇌ lipoyl-AMP(1-) + Diphosphate in the cytosol. RE1944 (EC 2.3.1.65), encoded by DH54_RS11865 or DH54_RS15030.

Sulfur metabolism
- 5 H+ + 3 NADPH + Sulfite → 3 H2O + Hydrogen sulfide + 3 NADP+ in the cytosol. sulfite reductase (NADPH2) (EC 1.8.1.2), encoded by 931439.3.465_15.peg.
- H+ + NADPH + Oxidized thioredoxin ⇌ NADP+ + Reduced thioredoxin in the cytosol. Thioredoxin reductase (EC 1.8.1.9), encoded by DH54_RS14335 or DH54_RS10840 or DH54_RS06100.

Others
- H2O + Peptide-L-methionine + Oxidized thioredoxin ⇌ Peptide-L-methionine (R)-S-oxide + Reduced thioredoxin in the cytosol. Peptide-methionine thioredoxin-disulfide S-oxidoreductase, encoded by DH54_RS14065.